# De Novo Triacylglycerol Biosynthesis TG(22:0/18:3(6Z,9Z,12Z)/24:1(15Z)) (SMP0019839, PW020714)

Organism: Homo sapiens
Category: Metabolic

## Summary
A triglyceride (TG, triacylglycerol, TAG, or triacylglyceride) is an ester derived from glycerol and three fatty acids. Triglycerides are the main constituents of body fat in humans and other animals, as well as vegetable fat. They are also present in the blood to enable the bidirectional transference of adipose fat and blood glucose from the liver, and are a major component of human skin oils. (Wikipedia) De novo biosynthesis of triglycerides is also known as the phosphatidic acid pathway, and it is mainly associated with the liver and adipose tissue. All membrane-localized enzymes are coloured dark green in the image. First, dihydroxyacetone phosphate (or glycerone phosphate) from glycolysis is used by the cytosolic enzyme glycerol-3-phosphate dehydrogenase [NAD(+)] to synthesize sn-glycerol 3-phosphate. Second, the mitochondrial outer membrane enzyme glycerol-3-phosphate acyltransferase esterifies an acyl-group to the sn-1 position of sn-glycerol 3-phosphate to form 1-acyl-sn-glycerol 3-phosphate (lysophosphatidic acid or LPA). The next three steps are localized to the endoplasmic reticulum membrane. The enzyme 1-acyl-sn-glycerol-3-phosphate acyltransferase converts LPA into phosphatidic acid (1,2-diacyl-sn-glycerol 3-phosphate) by esterifying an acyl-group to the sn-2 position of the glycerol backbone. Next, magnesium-dependent phosphatidate phosphatase catalyzes the conversion of phosphatidic acid into diacylglycerol. Last, the enzyme diacylglycerol O-acyltransferase synthesizes triacylglycerol from diacylglycerol and a fatty acyl-CoA.

## Proteins
Glycerol-3-phosphate acyltransferase 1, mitochondrial (GPAM, Q9HCL2); Glycerol-3-phosphate dehydrogenase [NAD(+)], cytoplasmic (GPD1, P21695); 1-acyl-sn-glycerol-3-phosphate acyltransferase alpha (AGPAT1, Q99943); Diacylglycerol O-acyltransferase 1 (DGAT1, O75907); Phosphatidate phosphatase LPIN1 (LPIN1, Q14693)

## Metabolites
Coenzyme A; DG(22:0/18:3(6Z,9Z,12Z)/0:0); Dihydroxyacetone phosphate; Docosanoyl-CoA; Glycerol 3-phosphate; Hydrogen Ion; LPA(22:0/0:0); NAD; NADH; Nervonoyl-CoA; PA(22:0/18:3(6Z,9Z,12Z)); Phosphate; TG(22:0/18:3(6Z,9Z,12Z)/24:1(15Z)); Water; gamma-Linolenoyl-CoA

## Steps
1. NADH + Dihydroxyacetone phosphate + Hydrogen Ion => NAD + Glycerol 3-phosphate; enzyme: Glycerol-3-phosphate dehydrogenase [NAD(+)], cytoplasmic (GPD1)
2. Docosanoyl-CoA + Glycerol 3-phosphate => Coenzyme A + LPA(22:0/0:0); enzyme: Glycerol-3-phosphate acyltransferase 1, mitochondrial (GPAM)
3. gamma-Linolenoyl-CoA + LPA(22:0/0:0) => Coenzyme A + PA(22:0/18:3(6Z,9Z,12Z)); enzyme: 1-acyl-sn-glycerol-3-phosphate acyltransferase alpha (AGPAT1)
4. PA(22:0/18:3(6Z,9Z,12Z)) + Water => DG(22:0/18:3(6Z,9Z,12Z)/0:0) + Phosphate; enzyme: Phosphatidate phosphatase LPIN1 (LPIN1)
5. Nervonoyl-CoA + DG(22:0/18:3(6Z,9Z,12Z)/0:0) => TG(22:0/18:3(6Z,9Z,12Z)/24:1(15Z)) + Coenzyme A; enzyme: Diacylglycerol O-acyltransferase 1 (DGAT1)

## Linked pathways
Glycolysis via Dihydroxyacetone phosphate

## References
PMID 18238778, PMID 21873652, PMID 16214399, PMID 8944226, PMID 24549054, PMID 7772607, PMID 14702039, PMID 17974005